# Butanoate metabolism - Bacillus cereus 03BB102
KEGG pathway bcx00650
Organism: Bacillus cereus 03BB102 (Prokaryotes > Bacteria > Bacilli > Bacillus)
The steps and any description are KEGG's general ones. This genome's genes are matched to them by orthology.
Class: Metabolism > Carbohydrate metabolism

## GABA (gamma-Aminobutyrate) shunt (module M00027, partly present)
1. L-Glutamate => 4-Aminobutanoate. Reaction R00261. No gene is listed for this step.
2. 4-Aminobutanoate <=> Succinate semialdehyde. 4-Aminobutanoate + 2-Oxoglutarate <=> Succinate semialdehyde + L-Glutamate (R01648, EC 2.6.1.19). Catalysed by 4-aminobutyrate aminotransferase / (S)-3-amino-2-methylpropionate transaminase / 5-aminovalerate transaminase: gabT (BCA_0398).
3. Succinate semialdehyde => Succinate. Succinate semialdehyde + NAD+ + H2O <=> Succinate + NADH + H+ (R00713, EC 1.2.1.16). Catalysed by succinate-semialdehyde dehydrogenase / glutarate-semialdehyde dehydrogenase: gabD (BCA_0400). Alternatively: Succinate semialdehyde + NADP+ + H2O <=> Succinate + NADPH + H+ (R00714, EC 1.2.1.16, 1.2.1.79). Catalysed by succinate-semialdehyde dehydrogenase / glutarate-semialdehyde dehydrogenase: gabD.

## Ketone body biosynthesis, acetyl-CoA => acetoacetate/3-hydroxybutyrate/acetone (module M00088, partly present)
1. Acetyl-CoA <=> Acetoacetyl-CoA. 2 Acetyl-CoA <=> CoA + Acetoacetyl-CoA (R00238, EC 2.3.1.9). Catalysed by acetyl-CoA C-acetyltransferase: BCA_5494, BCA_4134, BCA_3720.
2. Acetoacetyl-CoA + Acetyl-CoA => (S)-3-Hydroxy-3-methylglutaryl-CoA. Reaction R01978. No gene is listed for this step.
3. (S)-3-Hydroxy-3-methylglutaryl-CoA => Acetoacetate + Acetyl-CoA. (S)-3-Hydroxy-3-methylglutaryl-CoA <=> Acetyl-CoA + Acetoacetate (R01360, EC 4.1.3.4). Catalysed by hydroxymethylglutaryl-CoA lyase: mvaB (BCA_2634).
4. Acetoacetate <=> (R)-3-Hydroxybutanoate. (R)-3-Hydroxybutanoate + NAD+ <=> Acetoacetate + NADH + H+ (R01361, EC 1.1.1.30). Catalysed by 3-hydroxybutyrate dehydrogenase: BCA_4141.
5. From the product of step 3: Acetoacetate => Acetone. Reaction R01366. No gene is listed for this step.

## Further reactions
Acetoacetyl-CoA <=> Acetoacetate. Acetoacetyl-CoA + Acetate <=> Acetoacetate + Acetyl-CoA (R01359, EC 2.8.3.8). Catalysed by acetate CoA/acetoacetate CoA-transferase alpha subunit: atoD (BCA_2376); acetate CoA/acetoacetate CoA-transferase beta subunit: BCA_2377.
Succinate <=> Fumarate. Quinone + Succinate <=> Hydroquinone + Fumarate (R02164, EC 1.3.5.1). Catalysed by succinate dehydrogenase flavoprotein subunit: sdhA (BCA_4623); succinate dehydrogenase iron-sulfur subunit: sdhB (BCA_4622); succinate dehydrogenase cytochrome b subunit: sdhC (BCA_4624).
Pyruvate => Acetyl-CoA. Acetyl-CoA + Formate <=> CoA + Pyruvate (R00212, EC 2.3.1.54). Catalysed by formate C-acetyltransferase: pfl (BCA_0528).
Pyruvate => (S)-2-Acetolactate. (S)-2-Acetolactate + CO2 <=> 2 Pyruvate (R00226, EC 2.2.1.6). Catalysed by acetolactate synthase I/II/III large subunit: ilvB (BCA_1452), alsS (BCA_0923), ilvB2 (BCA_1856); acetolactate synthase I/III small subunit: ilvN (BCA_1453), BCA_1857.
(S)-2-Acetolactate => (R)-Acetoin. (S)-2-Acetolactate <=> (R)-Acetoin + CO2 (R02948, EC 4.1.1.5). Catalysed by acetolactate decarboxylase: alsD (BCA_0924).
(R)-Acetoin <=> (R,R)-Butane-2,3-diol. (R,R)-Butane-2,3-diol + NAD+ <=> (R)-Acetoin + NADH + H+ (R02946, EC 1.1.1.4). Catalysed by (R,R)-butanediol dehydrogenase / meso-butanediol dehydrogenase / diacetyl reductase: BCA_0711, BCA_3204.
Diacetyl => (R)-Acetoin. (R)-Acetoin + NAD+ <=> Diacetyl + NADH + H+ (R02855, EC 1.1.1.303). Catalysed by (R,R)-butanediol dehydrogenase / meso-butanediol dehydrogenase / diacetyl reductase: BCA_0711, BCA_3204.
Pyruvate => Acetyl-CoA. 2 Reduced ferredoxin + Acetyl-CoA + CO2 + 2 H+ <=> 2 Oxidized ferredoxin + Pyruvate + CoA (R01196, EC 1.2.7.11). Catalysed by 2-oxoglutarate/2-oxoacid ferredoxin oxidoreductase subunit alpha: BCA_3871; 2-oxoglutarate/2-oxoacid ferredoxin oxidoreductase subunit beta: BCA_3870.
Butanal => Butanoyl-CoA. Butanal + CoA + NAD+ <=> Butanoyl-CoA + NADH + H+ (R01172, EC 1.2.1.10). Catalysed by acetaldehyde dehydrogenase / alcohol dehydrogenase: BCA_4483; acetaldehyde dehydrogenase: BCA_2154.
Butanoyl-CoA <=> Butanoylphosphate. Butanoyl-CoA + Orthophosphate <=> CoA + Butanoylphosphate (R01174, EC 2.3.1.19). Catalysed by phosphate butyryltransferase: yqiS (BCA_4275).
Butanoyl-CoA => Crotonoyl-CoA. Butanoyl-CoA + FAD <=> FADH2 + Crotonoyl-CoA (R01175, EC 1.3.8.1). Catalysed by butyryl-CoA dehydrogenase: BCA_5491.
Butanoyl-CoA <=> Butanoic acid. Butanoyl-CoA + Acetate <=> Butanoic acid + Acetyl-CoA (R01179, EC 2.8.3.8). Catalysed by acetate CoA/acetoacetate CoA-transferase alpha subunit: atoD; acetate CoA/acetoacetate CoA-transferase beta subunit: BCA_2377.
Butanoic acid <=> Butanoylphosphate. ATP + Butanoic acid <=> ADP + Butanoylphosphate (R01688, EC 2.7.2.7). Catalysed by butyrate kinase: buk (BCA_4273).
Crotonoyl-CoA <=> (S)-3-Hydroxybutanoyl-CoA. (S)-3-Hydroxybutanoyl-CoA <=> Crotonoyl-CoA + H2O (R03026, EC 4.2.1.150). Catalysed by short-chain-enoyl-CoA hydratase: BCA_2635.
(S)-3-Hydroxybutanoyl-CoA <=> Acetoacetyl-CoA. (S)-3-Hydroxybutanoyl-CoA + NAD+ <=> Acetoacetyl-CoA + NADH + H+ (R01975, EC 1.1.1.35). Catalysed by 3-hydroxyacyl-CoA dehydrogenase: BCA_5154.
(S)-3-Hydroxybutanoyl-CoA <=> Acetoacetyl-CoA. (S)-3-Hydroxybutanoyl-CoA + NADP+ <=> Acetoacetyl-CoA + NADPH + H+ (R01976, EC 1.1.1.157). Catalysed by 3-hydroxybutyryl-CoA dehydrogenase: BCA_5493.
(R)-3-Hydroxybutanoyl-CoA <=> Acetoacetyl-CoA. (R)-3-Hydroxybutanoyl-CoA + NADP+ <=> Acetoacetyl-CoA + NADPH + H+ (R01977, EC 1.1.1.36). Catalysed by acetoacetyl-CoA reductase: phbB (BCA_1368).
(R)-3-Hydroxybutanoyl-CoA <=> Crotonoyl-CoA. (R)-3-Hydroxybutanoyl-CoA <=> Crotonoyl-CoA + H2O (R03027, EC 4.2.1.55). Catalysed by 3-hydroxybutyryl-CoA dehydratase: BCA_1364, BCA_1996.
(R)-3-Hydroxybutanoyl-CoA <=> Poly-beta-hydroxybutyrate. n (R)-3-Hydroxybutanoyl-CoA <=> Poly-beta-hydroxybutyrate + n CoA (R04254, EC 2.3.1.304). Catalysed by poly[(R)-3-hydroxyalkanoate] polymerase subunit PhaC: phaC (BCA_1369).
Succinyl-CoA <=> Succinate. Succinyl-CoA + Acetate <=> Acetyl-CoA + Succinate (R10343, EC 2.8.3.18). Catalysed by succinyl-CoA:acetate CoA-transferase: BCA_1870.
meso-2,3-Butanediol <=> (S)-Acetoin. meso-2,3-Butanediol + NAD+ <=> (S)-Acetoin + NADH + H+ (R10504, EC 1.1.1.-). Catalysed by (R,R)-butanediol dehydrogenase / meso-butanediol dehydrogenase / diacetyl reductase: BCA_0711, BCA_3204.
